AGORA2 Streptococcus agalactiae GB00206: Starch and sucrose metabolism
Organism: Streptococcus agalactiae GB00206
19 reactions and 12 genes.

- H2O + Sucrose 6-phosphate => D-Fructose + D-Glucose 6-phosphate in the cytosol. beta-fructofuranosidase (EC 3.2.1.26), no gene assigned.
- ADP alpha-D-glucoside(2-) => ADP + Glycogen + H+ in the cytosol. glycogen synthase (ADPGlc) (EC 2.4.1.21), encoded by SAG0316_RS115395.
- Glycogen + phosphate => D-Glucose 1-phosphate in the cytosol. glycogen phosphorylase, encoded by SAG0316_RS112555 or glgP.
- 3-Phospho-D-glyceroyl phosphate + D-Glucose 1-phosphate => 3-Phospho-D-glycerate + Alpha-D-Glucose 1,6-bisphosphate in the cytosol. 3 phospho D glyceroyl phosphate alpha D glucose 1 phosphate 6 phosphotransferase, encoded by SAG0316_RS115145.
- 2 D-Glucose 1-phosphate + H+ => Alpha-D-Glucose 1,6-bisphosphate + D-glucose in the cytosol. D Glucose 1 phosphate D glucose 1 phosphate 6 phosphotransferase irreversible, encoded by WP_001062640.1.
- 2 Sucrose <=> 1F-beta-D-Fructosylsucrose + D-glucose in the cytosol. Sucrose:sucrose 1F-beta-D-fructosyltransferase, encoded by QOR44_RS01680 or SAG0316_RS121665.
- maltopentaose + phosphate <=> D-Glucose 1-phosphate + Maltotetraose in the cytosol. Maltodextrin phosphorylase (maltopentaose) (EC 2.4.1.1), encoded by glgP or SAG0316_RS112555.
- Maltohexaose + phosphate <=> D-Glucose 1-phosphate + maltopentaose in the cytosol. Maltodextrin phosphorylase (maltohexaose) (EC 2.4.1.1), encoded by glgP or SAG0316_RS112555.
- maltoheptaose + phosphate <=> D-Glucose 1-phosphate + Maltohexaose in the cytosol. Maltodextrin phosphorylase (maltoheptaose) (EC 2.4.1.1), encoded by glgP or SAG0316_RS112555.
- Maltose + Maltohexaose => D-glucose + maltoheptaose in the cytosol. Amylomaltase (maltohexaose) (EC 2.4.1.25), encoded by SAG0316_RS112550.
- Maltose + maltopentaose => D-glucose + Maltohexaose in the cytosol. Amylomaltase (maltopentaose) (EC 2.4.1.25), encoded by SAG0316_RS112550.
- Maltose + Maltotetraose => D-glucose + maltopentaose in the cytosol. Amylomaltase (maltotetraose) (EC 2.4.1.25), encoded by SAG0316_RS112550.
- H2O + Maltose 6-phosphate => D-Glucose 6-phosphate + D-glucose in the cytosol. maltose-6-phosphate hydrolase (EC 3.2.1.122), no gene assigned.
- H2O + maltotriose => D-glucose + Maltose in the cytosol. Maltodextrin Glucosidase (Maltotriose) (EC 3.2.1.20), no gene assigned.
- Maltose + maltotriose => D-glucose + Maltotetraose in the cytosol. Amylomaltase (maltotriose) (EC 2.4.1.25), encoded by SAG0316_RS112550.
- Acetyl-CoA + Maltose <=> Acetyl-maltose + CoA in the cytosol. maltose O-acetyltransferase (EC 2.3.1.79), encoded by SAG0316_RS120770.
- 399 H2O + pullulan (n=1200 repeat units, alpha-1,4 and alph-1,6 bounds) => 400 maltotriose in the extracellular space. pullulane hydrolysis by alpha-1,6 pullulanase and alpha-amylase (EC 3.2.1.41), no gene assigned.
- H2O + alpha,alpha-Trehalose 6-phosphate => D-Glucose 6-phosphate + D-glucose in the cytosol. trehalose-6-phosphate hydrolase (EC 3.2.1.93), encoded by SAG0316_RS121235.
- H2O + Trehalose => 2 D-glucose in the cytosol. Alpha, Alpha-Trehalase (EC 3.2.1.28), encoded by WP_000966715.1 or SAG0316_RS119990.